Cardiolipin Biosynthesis CL(8:0/11:0/12:0/i-18:0) (SMP0304393)

Organism: Mus musculus
Category: Metabolite Pathway / Metabolic

Summary:
Cardiolipin (CL) is an important component of the inner mitochondrial membrane where it constitutes about 20% of the total lipid composition. It is essential for the optimal function of numerous enzymes that are involved in mitochondrial energy metabolism (Wikipedia). Cardiolipin biosynthesis occurs mainly in the mitochondria, but there also exists an alternative synthesis route for CDP-diacylglycerol that takes place in the endoplasmic reticulum. This second route may supplement this pathway. All membrane-localized enzymes are coloured dark green in the image. First, dihydroxyacetone phosphate (or glycerone phosphate) from glycolysis is used by the cytosolic enzyme glycerol-3-phosphate dehydrogenase [NAD(+)] to synthesize sn-glycerol 3-phosphate. Second, the mitochondrial outer membrane enzyme glycerol-3-phosphate acyltransferase esterifies an acyl-group to the sn-1 position of sn-glycerol 3-phosphate to form 1-acyl-sn-glycerol 3-phosphate (lysophosphatidic acid or LPA). Third, the enzyme 1-acyl-sn-glycerol-3-phosphate acyltransferase converts LPA into phosphatidic acid (PA or 1,2-diacyl-sn-glycerol 3-phosphate) by esterifying an acyl-group to the sn-2 position of the glycerol backbone. PA is then transferred to the inner mitochondrial membrane to continue cardiolipin synthesis. Fourth, magnesium-dependent phosphatidate cytidylyltransferase catalyzes the conversion of PA into CDP-diacylglycerol. Fifth, CDP-diacylglycerol--glycerol-3-phosphate 3-phosphatidyltransferase synthesizes phosphatidylglycerophosphate (PGP). Sixth, phosphatidylglycerophosphatase and protein-tyrosine phosphatase dephosphorylates PGP to form phosphatidylglycerol (PG). Last, cardiolipin synthase catalyzes the synthesis of cardiolipin by transferring a phosphatidyl group from a second CDP-diacylglycerol to PG. It requires a divalent metal cation cofactor.

References:
PMID 3027100, PMID 3755721, PMID 3015943, PMID 1721057, PMID 16682971, PMID 16141072